A KEGG organism pathway
Organism: Achromobacter sp. PD1 (Prokaryotes > Bacteria > Betaproteobacteria > Achromobacter)
Derived from the reference map by orthology, which does not show that the pathway is active here.
Only part of this genome's gene assignments is listed here.

Reactions
  Homogentisate => 4-Maleylacetoacetate. Homogentisate + Oxygen <=> 4-Maleylacetoacetate (R02519, EC 1.13.11.5). Catalysed by homogentisate 1,2-dioxygenase: hmgA (ACM1PE_23730).
  4-Maleylacetoacetate <=> 4-Fumarylacetoacetate (R03181, EC 5.2.1.2). Catalysed by maleylacetoacetate isomerase: maiA (ACM1PE_04685), maiA (ACM1PE_09315), maiA (ACM1PE_32265).
  4-Fumarylacetoacetate => Fumarate + Acetoacetate. Acetoacetate + Fumarate <=> 4-Fumarylacetoacetate + H2O (R01364, EC 3.7.1.2). Catalysed by fumarylacetoacetase: fahA (ACM1PE_23735).

This pathway is Styrene degradation - Achromobacter sp. PD1.
KEGG pathway acpd00643
Class: Metabolism > Xenobiotics biodegradation and metabolism
